Methane metabolism in Escherichia coli KTE78
Subsystem of AGORA2 Escherichia coli KTE78, a genome-scale metabolic model of Escherichia coli KTE78, version 2.01. It holds 5 reactions and 5 genes.

reaction | equation | compartment | EC | gene rule | PMID
6-phospho-3-hexuloisomerase | D-arabino-6-Phospho-hex-3-ulose <=> D-Fructose 6-phosphate | cytosol | 5.3.1.27 | A1US_RS02425 or WP_001149573.1 | -
alpha,beta-Dihydroxyethyl-TPP:formaldehyde glycolaldehydetransferase | alpha,beta-Dihydroxyethyl-ThDP + formaldehyde <=> glycerone + proton + Thiamine diphosphate | cytosol | - | WP_000006815.1 | -
D-Xylulose-5-phosphate:formaldehyde glycolaldehydetransferase | formaldehyde + D-xylulose 5-phosphate(2-) <=> glycerone + Glyceraldehyde 3-phosphate | cytosol | - | WP_000006815.1 | -
formaldehyde dehydrogenase | hydroxymethylglutathione + Nicotinamide adenine dinucleotide <=> S-formylglutathionate(1-) + proton + Nicotinamide adenine dinucleotide - reduced | cytosol | 1.1.1, 1.1.1.284 | A1US_RS18160 or WP_000842102.1 | -
S-(hydroxymethyl)glutathione:NADP+ oxidoreductase | S-(hydroxymethyl)glutathione(1-) + Nicotinamide adenine dinucleotide phosphate <=> S-formylglutathionate(1-) + proton + Nicotinamide adenine dinucleotide phosphate - reduced | cytosol | 1.1.1.284 | WP_000842102.1 or A1US_RS18160 | -

Genes: A1US_RS02425, WP_001149573.1, WP_000006815.1, A1US_RS18160, WP_000842102.1